Pseudomonas_aeruginosa_SPT18_SEED_model (liaochen1988/Source_code_for_Pseudomonas_Metabolomics_Paper): Taurine and hypotaurine metabolism
Organism: Pseudomonas aeruginosa
5 reactions and 7 genes.
The model file names no subsystems; reactions are grouped by the subsystem or pathway that their identifiers have in BiGG, VMH, KEGG or MetaCyc, so a group may be only a fragment of its pathway.

- ATP + Acetate <=> ADP + Acetylphosphate in the cytosol_0. ATP:acetate phosphotransferase (EC 2.7.2.1, 2.7.2.15), encoded by fig|287.6646.peg.4936 or fig|287.6646.peg.2361.
- Phosphate + Acetyl-CoA <=> CoA + Acetylphosphate in the cytosol_0. acetyl CoA phosphate acetyltransferase (EC 2.3.1.8), encoded by fig|287.6646.peg.4937.
- Phosphate + Sulfoacetaldehyde <=> Sulfite + Acetylphosphate in the cytosol_0. acetyl phosphate sulfite S acetyltransferase acyl phosphate hydrolysing 2 oxoethyl forming (EC 2.3.3.15), encoded by fig|287.6646.peg.4977.
- L-Arginine + Taurine <=> Ornithine + Taurocyamine in the cytosol_0. L-arginine:taurine amidinotransferase (EC 2.1.4.1), encoded by fig|287.6646.peg.2499.
- O2 + 2-Oxoglutarate + Taurine => CO2 + Succinate + Sulfite + Aminoacetaldehyde in the cytosol_0. Taurine, 2-oxoglutarate:O2 oxidoreductase (sulfite-forming) (EC 1.14.11.17), encoded by fig|287.6646.peg.3239 or fig|287.6646.peg.1110.

Genes: fig|287.6646.peg.4936, fig|287.6646.peg.2361, fig|287.6646.peg.2499, fig|287.6646.peg.4937, fig|287.6646.peg.4977, fig|287.6646.peg.3239, fig|287.6646.peg.1110